Sulfur metabolism in Ruthenibacterium lactatiformans
Subsystem of 1550024.413 (emmamglass/ProbioticsAndWomensHealth), a genome-scale metabolic model of Ruthenibacterium lactatiformans. It holds 5 reactions and 13 genes.
The model file names no subsystems; reactions are grouped by the subsystem or pathway that their identifiers have in BiGG, VMH, KEGG or MetaCyc, so a group may be only a fragment of its pathway.
Identifiers like bprm:CL3_32720 are KEGG genes, often of other species, which seem to stand in for this genome's matching genes.

- 3-phosphoadenylylsulfate + trdrd <-> Adenosine 3-5-bisphosphate + H+ + Sulfite + trdox in the cytosol. Phosphoadenylyl-Sulfate Reductase (Thioredoxin) (EC 1.8.4.8), encoded by bprm:CL3_32720 or mev:Metev_0151 or lacy:A4V08_32320 or acf:AciM339_1530 or msa:Mycsm_07256 or mez:Mtc_1053.
- Alkanesulfonate + O2 + FMNH2 <-> H2O + FMN + Sulfite + RCHO in the cytosol. alkanesulfonate, reduced-FMN:oxygen oxidoreductase (EC 1.14.14.5), encoded by pam:PANA_1376 or pci:PCH70_17860 or cfon:HZU75_16575.
- 6 H+ + Sulfite + 6 Reducedferredoxin <-> 3 H2O + H2S + 6 Oxidizedferredoxin in the cytosol. Sulfite Reductase (Ferredoxin) (EC 1.8.7.1), encoded by bprl:CL2_13300.
- H2O + 3-phosphoadenylylsulfate -> Phosphate + APS in the cytosol. 3'-Phospho-5'-Adenylyl Sulfate 3'-Phosphohydrolase (EC 3.1.3.7), encoded by csb:CLSA_c14430 or fpa:FPR_25830.
- APS + FADH2 -> FAD + AMP + H+ + Sulfite in the cytosol. Amp,Sulfite:Acceptor Oxidoreductase (Adenosine-5'-Phosphosulfate-Forming) (EC 1.8.99.2), encoded by cki:Calkr_1175.